Generated by homology with MetaCyc database (JunGeng/Microbiota-D3): L-proline biosynthesis III
Organism: an organism or community that the file does not name
3 reactions and 3 genes.

1. glutamate 5-kinase;gamma-glutamyl kinase (GLUTKIN-RXN), EC 2.7.2.11
   ATP + L-glutamate -> ADP + gamma-L-glutamyl 5-phosphate  (system)
   Genes: WP_004843318.1

2. glutamate-5-semialdehyde dehydrogenase;gamma-glutamyl phosphate reductase (GLUTSEMIALDEHYDROG-RXN), EC 1.2.1.41
   gamma-L-glutamyl 5-phosphate + NADPH + H+ -> L-glutamate-5-semialdehyde + NADP+ + phosphate  (system)
   Genes: WP_004843317.1

3. pyrroline-5-carboxylate reductase;PCA reductase (PYRROLINECARBREDUCT-RXN), EC 1.5.1.2
   (S)-1-pyrroline-5-carboxylate + NADH-P-OR-NOP + 2 H+ -> NAD(P)+ + L-proline  (system)
   Genes: WP_024853816.1